A KEGG organism pathway
Organism: Actinobacillus genomosp. 2 (Prokaryotes > Bacteria > other Gammaproteobacteria > Actinobacillus)
Derived from the reference map by orthology, which does not show that the pathway is active here.

[Reaction sequence 1]
1. D-Glucose 1-phosphate => dTDP-glucose. dTTP + D-Glucose 1-phosphate <=> Diphosphate + dTDP-glucose (R02328, EC 2.7.7.24). Catalysed by glucose-1-phosphate thymidylyltransferase: rfbA (NYR60_08865).
2. dTDP-glucose => dTDP-4-oxo-6-deoxy-D-glucose. dTDP-glucose <=> dTDP-4-oxo-6-deoxy-D-glucose + H2O (R06513, EC 4.2.1.46). Catalysed by dTDP-glucose 4,6-dehydratase: rffG (NYR60_08860).
3. dTDP-4-oxo-6-deoxy-D-glucose <=> dTDP-4-dehydro-beta-L-rhamnose (R06514, EC 5.1.3.13). Catalysed by dTDP-4-dehydrorhamnose 3,5-epimerase: rfbC (NYR60_08875).
4. dTDP-4-dehydro-beta-L-rhamnose => dTDP-L-rhamnose. dTDP-L-rhamnose + NADP+ <=> dTDP-4-dehydro-beta-L-rhamnose + NADPH + H+ (R02777, EC 1.1.1.133). Catalysed by dTDP-4-dehydrorhamnose reductase: rfbD (NYR60_08870).

[Further reactions]
  1D-myo-Inositol 3-phosphate => myo-Inositol. 1D-myo-Inositol 3-phosphate + H2O <=> myo-Inositol + Orthophosphate (R01187, EC 3.1.3.25). Catalysed by myo-inositol-1(or 4)-monophosphatase: suhB (NYR60_01055).

[Compounds on the reference map, across all species]
D-Glucose; D-Glucose 6-phosphate; D-Glucose 1-phosphate; myo-Inositol; Streptomycin; dTDP-4-dehydro-beta-L-rhamnose; 2,4,6/3,5-Pentahydroxycyclohexanone; dTDP-glucose; Streptidine 6-phosphate; Streptomycin 6-phosphate; 1-Amino-1-deoxy-scyllo-inositol; Dihydrostreptomycin 6-phosphate; 1-Amino-1-deoxy-scyllo-inositol 4-phosphate; 1-Guanidino-1-deoxy-scyllo-inositol 4-phosphate; 1D-1-Guanidino-3-amino-1,3-dideoxy-scyllo-inositol; dTDP-L-rhamnose; dTDP-L-dihydrostreptose; 1D-myo-Inositol 3-phosphate; 1-Guanidino-1-deoxy-scyllo-inositol; 1D-1-Guanidino-1-deoxy-3-dehydro-scyllo-inositol; O-(1->4)-alpha-L-Dihydrostreptosyl-streptidine 6-phosphate; NDP-N-methyl-L-glucosamine; N1-Amidinostreptamine 6-phosphate; dTDP-4-oxo-6-deoxy-D-glucose

The pathway described above: Streptomycin biosynthesis - Actinobacillus genomosp. 2
KEGG pathway agk00521
Class: Metabolism > Biosynthesis of other secondary metabolites

Streptomycin is an aminocyclitol-aminoglycoside antibiotic produced by Streptomyces griseus. Streptomycin consists of aminocyclitol (streptidine), 6-deoxyhexose (streptose), and N-methyl-L-glucosamine moieties, which are formed by independent biosynthetic pathways. All of the moieties are derived from D-glucose. The streptidine moiety is synthesized via myo-inositol, which is then oxidized at C-1 and transaminated to give scyllo-inosamine. After phosphorylation, the compound is transamidinated by arginine. The same procedure is repeated at the C-3 position. The streptose moiety is made from D-glucose via a dTDP-glucose pathway. The exact biosynthetic route for the N-methyl-L-glucosamine moiety is unknown, though the biosynthetic gene cluster have been proposed.

[Modules complete in this genome]
  dTDP-L-Rha biosynthesis, Glc-1P => dTDP-L-Rha (M00793)

[Related pathways]
  Polyketide sugar unit biosynthesis
